One subsystem of Path2Models BMID000000142809, a genome-scale metabolic model of Actinobacillus suis H91-0380: 7 reactions and 7 genes.
The model assigns no subsystems; reactions are grouped by the KEGG pathway of their KEGG reaction, so a group may be only a fragment of its pathway. Arrows are two-way because the pipeline did not curate directions.

reaction | equation | compartment | EC | gene rule | PMID
3,4-dihydroxyphenylethyleneglycol:NAD+ oxidoreductase | 3,4-dihydroxyphenylethyleneglycol + NAD(+) <-> H(+) + NADH(2-) + 3,4-dihydroxymandelaldehyde | intracellular | 1.1.1.1 | ASU2_01515 or ASU2_07405 or ASU2_10855 | -
4-hydroxyphenylacetate,NADH:oxygen oxidoreductase (3-hydroxylating) | H2O + (3,4-dihydroxyphenyl)acetate + NAD(+) <-> H(+) + NADH(2-) + dioxygen + 4-hydroxyphenylacetate | intracellular | 1.14.14.9 | ASU2_11060 | -
3-Hydroxyphenylacetate,NADH:oxygen oxidoreductase (3-hydroxylating) | H2O + (3,4-dihydroxyphenyl)acetate + NAD(+) <-> H(+) + NADH(2-) + 3-hydroxyphenylacetate + dioxygen | intracellular | 1.14.14.9 | ASU2_11060 | -
L-Tyrosine:oxygen oxidoreductase (deaminating) | H(+) + H2O + dioxygen + L-tyrosine zwitterion <-> H(+) + NH4(+) + 3-(4-hydroxyphenyl)pyruvate + hydrogen peroxide | intracellular | 1.4.3.2 | ASU2_03560 or ASU2_11210 | -
L-tyrosine:2-oxoglutarate aminotransferase | 2-oxoglutarate + L-tyrosine zwitterion <-> 3-(4-hydroxyphenyl)pyruvate + L-glutamate | intracellular | 2.6.1.1, 2.6.1.5, 2.6.1.57, 2.6.1.9 | ASU2_03560 or ASU2_11210 | -
L-tyrosine:pyruvate aminotransferase | pyruvate + L-tyrosine zwitterion <-> 3-(4-hydroxyphenyl)pyruvate + L-alanine zwitterion | intracellular | 2.6.1.58 | ASU2_03560 or ASU2_11210 | -
4-hydroxy-2-oxo-heptandioate succinate semialdehyde-lyase (pyruvate-forming) | 4-oxobutanoate + pyruvate <-> 4-hydroxy-2-ketopimelate | intracellular | 4.1.2.-, 4.1.2.n4 | ASU2_07800 | -

Subsystem: Tyrosine metabolism